C5-branched dibasic acid metabolism in Saccharomyces cerevisiae S288C
Subsystem of The Consensus Genome-Scale Metabolic Model of Yeast (hongzhonglu/digital_cell_course), a genome-scale metabolic model of Saccharomyces cerevisiae S288C. It holds 3 reactions and 2 genes.

- ATP + coenzyme A + itaconate <=> ADP + itaconyl-CoA + phosphate in the mitochondrion. itaconate-CoA ligase (ADP-forming) (EC 6.2.1.5), encoded by LSC2 [YGR244C] and LSC1 [YOR142W]. PMID 9874242.
- cis-aconitate <=> trans-aconitate in the mitochondrion. spontaneous cis-aconitate(3-) to trans-aconitate, no gene assigned. PMID 11329290.
- cis-aconitate <=> trans-aconitate in the cytoplasm. spontaneous cis-aconitate(3-) to trans-aconitate, no gene assigned. PMID 11329290.